Cardiolipin Biosynthesis CL(a-13:0/i-13:0/i-14:0/18:2(9Z,11Z)) (SMP0045720, PW046626)

Organism: Homo sapiens
Category: Disease

Reactions and transport
1. NADH + Dihydroxyacetone phosphate + Hydrogen Ion => NAD + Glycerol 3-phosphate; catalysed by Glycerol-3-phosphate dehydrogenase [NAD(+)], cytoplasmic (GPD1)
2. Anteisotridecanoyl-CoA + Glycerol 3-phosphate => Coenzyme A + LPA(a-13:0/0:0); catalysed by Glycerol-3-phosphate acyltransferase 1, mitochondrial (GPAM)
3. LPA(a-13:0/0:0) + Isotridecanoyl-CoA => Coenzyme A + PA(a-13:0/i-13:0); catalysed by 1-acyl-sn-glycerol-3-phosphate acyltransferase epsilon (AGPAT5)
4. Cytidine triphosphate + PA(a-13:0/i-13:0) => CDP-DG(a-13:0/i-13:0) + Pyrophosphate; catalysed by Phosphatidate cytidylyltransferase 2 (CDS2); EC 2.7.7.41
5. CDP-DG(a-13:0/i-13:0) + Glycerol 3-phosphate => Cytidine monophosphate + PGP(a-13:0/i-13:0); catalysed by CDP-diacylglycerol--glycerol-3-phosphate 3-phosphatidyltransferase, mitochondrial (PGS1); EC 2.7.8.5
6. PGP(a-13:0/i-13:0) + Water => PG(a-13:0/i-13:0) + Phosphate; catalysed by Phosphatidylglycerophosphatase and protein-tyrosine phosphatase 1 (PTPMT1)
7. CDP-DG(i-14:0/18:2(9Z,11Z)) + PG(a-13:0/i-13:0) => Cytidine monophosphate + CL(a-13:0/i-13:0/i-14:0/18:2(9Z,11Z)); catalysed by Cardiolipin synthase (CRLS1)

Linked pathways
Glycolysis via Dihydroxyacetone phosphate

Proteins
Phosphatidate cytidylyltransferase 2 (CDS2, O95674); Cardiolipin synthase (CRLS1, Q9UJA2); CDP-diacylglycerol--glycerol-3-phosphate 3-phosphatidyltransferase, mitochondrial (PGS1, Q32NB8); Glycerol-3-phosphate acyltransferase 1, mitochondrial (GPAM, Q9HCL2); Glycerol-3-phosphate dehydrogenase [NAD(+)], cytoplasmic (GPD1, P21695); Phosphatidylglycerophosphatase and protein-tyrosine phosphatase 1 (PTPMT1, Q8WUK0); 1-acyl-sn-glycerol-3-phosphate acyltransferase epsilon (AGPAT5, Q9NUQ2)

Metabolites
Anteisotridecanoyl-CoA; CDP-DG(a-13:0/i-13:0); CDP-DG(i-14:0/18:2(9Z,11Z)); CL(a-13:0/i-13:0/i-14:0/18:2(9Z,11Z)); Coenzyme A; Cytidine monophosphate; Cytidine triphosphate; Dihydroxyacetone phosphate; Glycerol 3-phosphate; Hydrogen Ion; Isotridecanoyl-CoA; LPA(a-13:0/0:0); NAD; NADH; PA(a-13:0/i-13:0); PG(a-13:0/i-13:0); PGP(a-13:0/i-13:0); Phosphate; Pyrophosphate; Water

Description
Cardiolipin (CL) is an important component of the inner mitochondrial membrane where it constitutes about 20% of the total lipid composition. It is essential for the optimal function of numerous enzymes that are involved in mitochondrial energy metabolism. (Wikipedia) Cardiolipin biosynthesis occurs mainly in the mitochondria, but there also exists an alternative synthesis route for CDP-diacylglycerol that takes place in the endoplasmic reticulum. This second route may supplement this pathway. All membrane-localized enzymes are coloured dark green in the image. First, dihydroxyacetone phosphate (or glycerone phosphate) from glycolysis is used by the cytosolic enzyme glycerol-3-phosphate dehydrogenase [NAD(+)] to synthesize sn-glycerol 3-phosphate. Second, the mitochondrial outer membrane enzyme glycerol-3-phosphate acyltransferase esterifies an acyl-group to the sn-1 position of sn-glycerol 3-phosphate to form 1-acyl-sn-glycerol 3-phosphate (lysophosphatidic acid or LPA). Third, the enzyme 1-acyl-sn-glycerol-3-phosphate acyltransferase converts LPA into phosphatidic acid (PA or 1,2-diacyl-sn-glycerol 3-phosphate) by esterifying an acyl-group to the sn-2 position of the glycerol backbone. PA is then transferred to the inner mitochondrial membrane to continue cardiolipin synthesis. Fourth, magnesium-dependent phosphatidate cytidylyltransferase catalyzes the conversion of PA into CDP-diacylglycerol. Fifth, CDP-diacylglycerol--glycerol-3-phosphate 3-phosphatidyltransferase synthesizes phosphatidylglycerophosphate (PGP). Sixth, phosphatidylglycerophosphatase and protein-tyrosine phosphatase dephosphorylates PGP to form phosphatidylglycerol (PG). Last, cardiolipin synthase catalyzes the synthesis of cardiolipin by transferring a phosphatidyl group from a second CDP-diacylglycerol to PG. It requires a divalent metal cation cofactor. Newly synthesized cardiolipins undergo remodeling, a process carried out by the enzyme tafazzin. A mutated tafazzin gene disrupts this post-synthetic remodeling and causes Barth syndrome (BTHS), an X-linked human disease (PMID: 16973164). BTHS patients seem to lack acyl specificity and consequently, many potential cardiolipin species can exist (PMID: 16226238).

References
PMID 16678169, PMID 21173190, PMID 22409430, PMID 18238778, PMID 16460752, PMID 24549054, PMID 7772607, PMID 14702039, PMID 17974005